KBase model GCF_000305935.1, a genome-scale metabolic model of Thermacetogenium phaeum DSM 12270: subsystems with one or two reactions
The model file names no subsystems; reactions are grouped by the subsystem or pathway that their identifiers have in BiGG, VMH, KEGG or MetaCyc, so a group may be only a fragment of its pathway.

- H2O + Isochorismate → Pyruvate + 2,3-Dihydroxy-2,3-dihydrobenzoate in the cytosol. Isochorismate pyruvate-hydrolase (EC 3.3.2.1), encoded by TPH_RS09690.
- Isochorismate → Pyruvate + SALC in the cytosol. isochorismate pyruvate-lyase (salicylate-forming) (EC 4.2.99.21), encoded by TPH_RS14195.
Subsystem: Biosynthesis of siderophore group nonribosomal peptides

- H2O + H+ + 2-Phenylacetamide ⇌ NH3 + PACT in the cytosol. 2-phenylacetamide amidohydrolase (EC 3.5.1.4), encoded by TPH_RS03235.
- L-Glutamate + Phenylpyruvate → 2-Oxoglutarate + L-Phenylalanine in the cytosol. L-Phenylalanine:2-oxoglutarate aminotransferase (EC 2.6.1.1, 2.6.1.5, 2.6.1.57), no gene assigned.
Subsystem: Phenylalanine metabolism

- H2S2O3 + O-Acetyl-L-serine + trdrd → Acetate + H+ + Sulfite + L-Cysteine + trdox in the cytosol. O3-acetyl-L-serine:thiosulfate 2-amino-2-carboxyethyltransferase (reducing, L-cysteine-forming) (EC 2.5.1.47, 2.5.1.49), encoded by TPH_RS13405 and TPH_RS10360 and TPH_RS09515.
Subsystem: Cysteine Metabolism

- ATP + Acetate ⇌ ADP + Acetylphosphate in the cytosol. ATP:acetate phosphotransferase (EC 2.7.2.1, 2.7.2.15), encoded by TPH_RS05040.
- Phosphate + Acetyl-CoA ⇌ CoA + Acetylphosphate in the cytosol. acetyl-CoA:phosphate acetyltransferase (EC 2.3.1.8), encoded by TPH_RS05035.
Subsystem: Taurine and hypotaurine metabolism

- H2O [cytosol] → H2O [extracellular space]. H2Ot5, no gene assigned.
Subsystem: Transport, Vacuolar

- S-Dihydroorotate + Menaquinone 8 → Orotate + Menaquinol 8 in the cytosol. dihydroorotic acid (menaquinone-8) (EC 1.3.3.1), encoded by TPH_RS07215 and TPH_RS07220.
Subsystem: Purine and Pyrimidine Biosynthesis

- dTDPglucose → H2O + dTDP-4-oxo-6-deoxy-D-glucose in the cytosol. dTDPglucose 4,6-hydro-lyase (EC 4.2.1.46), encoded by TPH_RS01395.
Subsystem: Streptomycin biosynthesis

- UDP-N-acetyl-D-mannosamine + Undecaprenyl diphospho N-acetyl-glucosamine ⇌ UDP + N-Acetyl-beta-D-mannosaminyl-1,4-N-acetyl-D- glucosaminyldiphosphoundecaprenol in the cytosol. UDP-N-acetyl-D-mannosamine:N-acetyl-beta-D-glucosaminyldiphosphoundecaprenol beta-1,4-N-acetylmannosaminyltransferase (EC 2.4.1.187), encoded by TPH_RS13965.
Subsystem: poly(ribitol phosphate) wall teichoic acid biosynthesis I (B. subtilis)

- Isopentenyldiphosphate + all-trans-Hexaprenyl diphosphate → PPi + H+ + all-trans-Heptaprenyl diphosphate in the cytosol. trans-hexaprenyltranstransferase (EC 2.5.1.-, 2.5.1.30), encoded by TPH_RS07700.
Subsystem: Teichoic acid biosynthesis

- Glycerol-3-phosphate + strcoa → CoA + 1-octadecanoyl-sn-glycerol 3-phosphate in the cytosol. acyl-CoA:sn-glycerol-3-phosphate 1-O-acyltransferase (EC 2.3.1.15), encoded by TPH_RS05060 and TPH_RS04030 and TPH_RS07780.
Subsystem: superpathway of phospholipid biosynthesis I (bacteria)

- Sedoheptulose 1,7-bisphosphate ⇌ Glycerone-phosphate + D-Erythrose4-phosphate in the cytosol. Sedoheptulose 1,7-bisphosphate D-glyceraldehyde-3-phosphate-lyase (EC 4.1.2.-, 4.1.2.13), encoded by TPH_RS13805.
- D-fructose-6-phosphate + Glyceraldehyde3-phosphate ⇌ D-Xylulose5-phosphate + D-Erythrose4-phosphate in the cytosol. D-Fructose 6-phosphate:D-glyceraldehyde-3-phosphate glycolaldehyde transferase (EC 2.2.1.1), encoded by TPH_RS03300 or TPH_RS03295.
Subsystem: Carbon fixation in photosynthetic organisms

- ATP + NH3 + Undecaprenyl-diphospho-N-acetylmuramoyl-(N-acetylglucosamine)-L-alanyl-D-glutamyl-L-lysyl-D-alanyl-D-alanine → ADP + Phosphate + H+ + Undecaprenyl-diphospho-N-acetylmuramoyl-(N-acetylglucosamine)-L-alanyl-D-glutaminyl-L-lysyl-D-alanyl-D-alanine in the cytosol. Undecaprenyl-diphospho-N-acetylmuramoyl-(N-acetylglucosamine)- (EC 6.3.1.2), encoded by TPH_RS04325 and TPH_RS06520 and TPH_RS06515 and TPH_RS04845.
Subsystem: Peptidoglycan Metabolism

- Inositol 1-phosphate ⇌ D-glucose-6-phosphate in the cytosol. myo-Inositol-1-phosphate synthase, encoded by TPH_RS10315.
Subsystem: Inositol phosphate metabolism

- H2O + Benzamide → NH3 + Benzoate in the cytosol. Acylamide aminohydrolase (EC 3.5.1.4), encoded by TPH_RS03235.
Subsystem: Aminobenzoate degradation

- APS + trdrd → AMP + H+ + Sulfite + trdox in the cytosol. AMP,sulfite:thioredoxin-disulfide oxidoreductase(adenosine-5'-phosphosulfate-forming) (EC 1.8.4.10), encoded by TPH_RS08465.
- 3-phosphoadenylylsulfate + trdrd → Adenosine 3-5-bisphosphate + H+ + Sulfite + trdox in the cytosol. adenosine 3',5'-bisphosphate,sulfite:oxidized-thioredoxin oxidoreductase (3'-phosphoadenosine-5'-phosphosulfate -forming) (EC 1.8.4.8), encoded by TPH_RS08465.
Subsystem: Sulfur metabolism

- UTP + Glucose-1-phosphate ⇌ PPi + UDP-glucose in the cytosol. UTP:alpha-D-glucose-1-phosphate uridylyltransferase (EC 2.7.7.9), encoded by TPH_RS02700.
Subsystem: Pentose and glucuronate interconversions

- Fumarate + 2-Methylnaphthalene → Naphthyl-2-methyl-succinic acid in the cytosol. rxn04712 (EC 4.1.99.-), encoded by TPH_RS14195.
Subsystem: Naphthalene degradation

- ATP + Lipoate ⇌ PPi + Lipoyl-AMP in the cytosol. ATP:lipoate adenylyltransferase (EC 2.7.7.63), encoded by TPH_RS09710 and TPH_RS08550 and TPH_RS09720 and TPH_RS09685.
Subsystem: Lipoic acid metabolism

- 2 H+ + 2 O2- → O2 + H2O2 in the cytosol. Superoxide:superoxide oxidoreductase (EC 1.15.1.1), encoded by TPH_RS13220.
Subsystem: superoxide radicals degradation

- H2O + GTP → Formate + H+ + 7,8-Dihydroneopterin 3'-triphosphate in the cytosol. GTP 7,8-8,9-dihydrolase (EC 3.5.4.16), encoded by TPH_RS07465.
- 1-4-Dihydroxy-2-naphthoate + Farnesylfarnesylgeraniol → CO2 + PPi + 2-Demethylmenaquinol 8 in the cytosol. 1,4-dihydroxy-2-naphthoate octaprenyltransferase (EC 2.5.1.74), no gene assigned.
Subsystem: superpathway of chorismate metabolism

- PPi + Biotinyl-5-AMP → ATP + BIOT in the cytosol. Biotin:CoA ligase (AMP-forming) (EC 6.2.1.11, 6.3.4.10, 6.3.4.11), encoded by TPH_RS13200.
Subsystem: Biotin metabolism

- Fumarate + Menaquinol 8 ⇌ Succinate + Menaquinone 8 in the cytosol. fumarate reductase (EC 1.3.99.1), encoded by (TPH_RS11950 and TPH_RS02425) or (TPH_RS01930 and TPH_RS00605 and TPH_RS00255 and TPH_RS11980) or (TPH_RS11950 and TPH_RS02425).
- Fumarate + 2-Demethylmenaquinol 8 ⇌ Succinate + 2-Demethylmenaquinone 8 in the cytosol. fumarate reductase (EC 1.3.99.1), encoded by (TPH_RS11950 and TPH_RS02425) or (TPH_RS01930 and TPH_RS00605 and TPH_RS00255 and TPH_RS11980) or (TPH_RS11950 and TPH_RS02425).
Subsystem: Citric Acid Cycle

- NADH [cytosol] + 4.5 H+ [cytosol] + Ubiquinone-8 [cytosol] ⇌ NAD [cytosol] + 3.5 H+ [extracellular space] + Ubiquinol-8 [cytosol]. NADH dehydrogenase (ubiquinone-8 & 3.5 protons) (EC 1.6.5.3), encoded by TPH_RS02140 and TPH_RS07445 and TPH_RS09180.
Subsystem: Oxidoreduction of electron transfer metabolites

- Isopentenyldiphosphate + Farnesyldiphosphate → PPi + H+ + trans,trans,cis-Geranylgeranyl diphosphate in the cytosol. Farnesyl diphosphate:Isopentenyl diphosphate farnesyl cistransferase (EC 2.5.1.-), encoded by TPH_RS05610.
Subsystem: rubber biosynthesis

- H2O + Cys-Gly ⇌ Glycine + L-Cysteine in the cytosol. L-cysteinylglycine dipeptidase (EC 3.4.11.1, 3.4.11.2, 3.4.11.23), encoded by TPH_RS12715 or TPH_RS08230.
- L-Glutamate + Cys-Gly → H2O + GSH in the cytosol. glutathione gamma-glutamylaminopeptidase (EC 2.3.2.2, 3.4.19.13), no gene assigned.
Subsystem: Glutathione metabolism

- H2O [cytosol] + ATP [cytosol] + Molybdate [extracellular space] → ADP [cytosol] + Phosphate [cytosol] + H+ [cytosol] + Molybdate [cytosol]. ATP phosphohydrolase (molybdate-importing) (EC 3.6.3.29, 3.A.1.8.-), encoded by TPH_RS13090.
Subsystem: molybdenum cofactor biosynthesis

- ADP [cytosol] + Phosphate [cytosol] + 4 H+ [extracellular space] ⇌ H2O [cytosol] + ATP [cytosol] + 3 H+ [cytosol]. F(1)-ATPase (EC 3.6.3.14, 7.1.2.2), encoded by TPH_RS13590 and TPH_RS13585 and TPH_RS13580 and TPH_RS13570 and TPH_RS13575.
Subsystem: ATP biosynthesis

- S-Adenosyl-L-methionine + UroporphyrinogenIII ⇌ S-Adenosyl-homocysteine + H+ + Precorrin 1 in the cytosol. S-adenosyl-L-methionine:uroporphyrinogen-III C-methyltransferase (EC 2.1.1.107), encoded by TPH_RS07650.
- S-Adenosyl-L-methionine + Precorrin 1 ⇌ S-Adenosyl-homocysteine + Precorrin 2 in the cytosol. S-adenosyl-L-methionine:precorrin-1 C-methyltransferase (EC 2.1.1.107), encoded by TPH_RS07650.
Subsystem: adenosylcobalamin biosynthesis II (aerobic)

- L-Alanine ⇌ D-Alanine in the cytosol. alanine racemase (EC 5.1.1.1), encoded by TPH_RS09225 and TPH_RS13815.
- ATP + 2 D-Alanine → ADP + Phosphate + H+ + Ala-Ala in the cytosol. D-AlanineD-Alanine ligase (ADP-forming) (EC 6.3.2.4), no gene assigned.
Subsystem: D-Alanine metabolism

- NAD + CoA + ACTN ⇌ NADH + Acetyl-CoA + H+ + Acetaldehyde in the cytosol. acetyl-CoA:acetoin O-acetyltransferase (EC 2.3.1.190), encoded by TPH_RS09765 and TPH_RS09760.
Subsystem: acetoin degradation

- Isopentenyldiphosphate + Geranylgeranyl diphosphate → PPi + H+ + pendp in the cytosol. geranylgeranyl-diphosphate:isopentenyl-diphosphate transtransferase (EC 2.5.1.81), encoded by TPH_RS07700.
Subsystem: ophiobolin F biosynthesis

- UDP-N-acetylglucosamine + Undecaprenylphosphate ⇌ UMP + Undecaprenyl diphospho N-acetyl-glucosamine in the cytosol. UDP-N-acetyl-D-glucosamine:undecaprenyl-phosphate N-acetyl-D-glucosamine phosphotransferase (EC 2.7.8.33), encoded by TPH_RS01190 and TPH_RS01380.
Subsystem: enterobacterial common antigen biosynthesis

- Succinate + Ubiquinone-8 ⇌ Fumarate + Ubiquinol-8 in the cytosol. fumarate reductase complex (i.e. FRD, involved in anaerobic respiration, repressed in aerobic respiration) (EC 1.3.5.1, 1.3.99.1), encoded by (TPH_RS11950 and TPH_RS02425) or (TPH_RS01930 and TPH_RS00605 and TPH_RS00255 and TPH_RS11980) or (TPH_RS11950 and TPH_RS02425).
Subsystem: aerobic respiration I (cytochrome c)

- Isopentenyldiphosphate + pendp → PPi + H+ + all-trans-Hexaprenyl diphosphate in the cytosol. PPTT (EC 2.5.1.-, 2.5.1.33), encoded by TPH_RS07700.
Subsystem: Quinone Biosynthesis

- H2O + ATP + Selenide ⇌ Phosphate + AMP + 2 H+ + Selenophosphate in the cytosol. ATP:selenide, water phosphotransferase (EC 2.7.9.3), encoded by TPH_RS00345.
Subsystem: Selenocompound metabolism

- Phosphate [extracellular space] + 3 Na+ [extracellular space] ⇌ Phosphate [cytosol] + 3 Na+ [cytosol]. phosphate transport in/out via three Na+ symporter (EC 2.A.58.-.-), encoded by TPH_RS03260.
- Ca2+ [extracellular space] + H+ [cytosol] → Ca2+ [cytosol] + H+ [extracellular space]. calcium transport in/out via proton antiporter (EC 2.A.19.-.-), no gene assigned.
Subsystem: Transport, extracellular

- L-Aspartate + H+ → CO2 + beta-Alanine in the cytosol. L-aspartate 1-carboxy-lyase (beta-alanine-forming) (EC 4.1.1.11, 4.1.1.15), encoded by TPH_RS13260.
- ATP + beta-Alanine + Pantoate → PPi + AMP + 2 H+ + PAN in the cytosol. (R)-Pantoate:beta-alanine ligase (AMP-forming) (EC 6.3.2.1), encoded by TPH_RS13265.
Subsystem: beta-Alanine metabolism

- ATP + CoA + ocdca → PPi + AMP + H+ + strcoa in the cytosol. acyl-coenzyme A ligase (EC 6.2.1.3), encoded by TPH_RS09485.
- ATP + CoA + Myristic acid → PPi + AMP + H+ + Myristoyl-CoA in the cytosol. acyl-coenzyme A ligase (EC 6.2.1.3), encoded by TPH_RS09485.
Subsystem: long-chain fatty acid activation

- CO2 + H+ + Succinyl-CoA + Reducedferredoxin ⇌ CoA + 2-Oxoglutarate + Oxidizedferredoxin in the cytosol. 2-oxoglutarate synthase (rev) (EC 1.2.7.3), encoded by (TPH_RS11880 and TPH_RS14315) or (TPH_RS11870 and TPH_RS14305) or (TPH_RS11875 and TPH_RS14310) or TPH_RS14300.
Subsystem: Central Metabolism

- Fumarate + FADH2 → FAD + Succinate + H+ in the cytosol. Succinate:(acceptor) oxidoreductase (EC 1.3.99.1), encoded by (TPH_RS11950 and TPH_RS02425) or (TPH_RS01930 and TPH_RS00605 and TPH_RS00255 and TPH_RS11980).
Subsystem: Carbon fixation pathways in prokaryotes

- NAD + Glycerol ⇌ NADH + H+ + D-Glyceraldehyde in the cytosol. Glycerol:NAD+ oxidoreductase (EC 1.1.1.-, 1.1.1.1, 1.1.1.21), encoded by TPH_RS09095 and TPH_RS02155 and TPH_RS10800 and TPH_RS04150 and TPH_RS02165.
Subsystem: Glycerolipid metabolism

- H+ [extracellular space] + K+ [cytosol] ⇌ H+ [cytosol] + K+ [extracellular space]. potassium transport out via proton antiport (EC 2.A.37.-.-), encoded by (TPH_RS14290 and TPH_RS14345) or TPH_RS14295.
Subsystem: Channel-type facilitator

- H2O + Acrylamide → NH3 + Acrylate in the cytosol. AMID5 (EC 3.5.1.4), encoded by TPH_RS03235.
Subsystem: Styrene degradation

- AMP + Triphosphate ⇌ ADP + PPi in the cytosol. adenylate kinase (Inorganic triphosphate), encoded by TPH_RS12720.
Subsystem: Nucleotide Metabolism

- S-Dihydroorotate + Ubiquinone-8 → Orotate + Ubiquinol-8 in the cytosol. (S)-dihydroorotate:quinone oxidoreductase (EC 1.3.3.1, 1.3.5.2), encoded by TPH_RS07220 and TPH_RS07215.
Subsystem: superpathway of histidine, purine, and pyrimidine biosynthesis

- H2O + Indole-3-acetamide → NH3 + Indoleacetate in the cytosol. Indole-3-acetamide amidohydrolase (EC 3.5.1.4), encoded by TPH_RS03235.
Subsystem: Tryptophan metabolism

- ATP + Sedoheptulose7-phosphate ⇌ ADP + H+ + Sedoheptulose 1,7-bisphosphate in the cytosol. ATP:Sedoheptulose 7-phosphate 1-phosphotransferase (EC 2.7.1.11), encoded by TPH_RS04695.
Subsystem: sedoheptulose bisphosphate bypass

- ATP + CoA + octadecenoate → PPi + AMP + Octadecenoyl-CoA in the cytosol. fatty-acid--CoA ligase (octadecenoate), encoded by TPH_RS09485.
Subsystem: Fatty acid activation

- 7 NADH + 8 Acetyl-CoA + 6 H2O2 + 8 H+ → 7 H2O + 7 NAD + 6 O2 + 7 CoA + Hexadecenoyl-CoA in the cytosol. Fatty acid oxidation (double bond on odd num. carbon), peroxisomal, no gene assigned.
- 8 NADH + 9 Acetyl-CoA + 7 H2O2 + 9 H+ → 8 H2O + 8 NAD + 7 O2 + 8 CoA + Octadecenoyl-CoA in the cytosol. Fatty acid oxidation (double bond on odd num. carbon), peroxisomal, no gene assigned.
Subsystem: Fatty Acid Degradation

- 7 H2O + ATP + 7 NAD + 8 CoA + 6 FAD + hexadecenoate → 7 NADH + PPi + AMP + 8 Acetyl-CoA + 2 H+ + 6 FADH2 in the cytosol. Fatty acid oxidation (n-C16:1), no gene assigned.
- 2 H2O + NADP + Octadecenoyl-CoA → NADPH + O2 + 2 H+ + strcoa in the cytosol. stearoyl-CoA desaturase (n-C18:0CoA -> n-C18:1CoA), no gene assigned.
Subsystem: Fatty Acid Metabolism

- NADPH + NH3 + 2 H+ + tetrahydrodipicolinate → NADP + meso-2,6-Diaminopimelate in the cytosol. diaminopimelate dehydrogenase, no gene assigned.
Subsystem: Threonine and Lysine Metabolism

- NAD + CoA + 3MOP → NADH + CO2 + 2-Methylbutyryl-CoA in the cytosol. (S)-3-methyl-2-oxopentanoate:NAD+ 2-oxidoreductase (CoA-methylbutanoylating) (EC 1.2.1.-, 1.2.1.25), no gene assigned.
Subsystem: L-isoleucine degradation I

- H2O + NADP + p-Hydroxybenzaldehyde → NADPH + 2 H+ + 4-Hydroxybenzoate in the cytosol. 4-Hydroxybenzaldehyde:NADP+ oxidoreductase (EC 1.2.1.7), no gene assigned.
Subsystem: Toluene degradation

- Pyruvate + L-Aspartate4-semialdehyde → 2 H2O + H+ + Dihydrodipicolinate in the cytosol. L-Aspartate-4-semialdehyde hydro-lyase (adding pyruvate and cyclizing) (EC 4.2.1.52), no gene assigned.
Subsystem: L-lysine biosynthesis I

- NAD + 2-Isopropylmalate → NADH + CO2 + 4MOP in the cytosol. 3-isopropylmalate dehydrogenase, no gene assigned.
Subsystem: Valine, leucine, and isoleucine metabolism

- NAD + CoA + 4MOP → NADH + CO2 + Isovaleryl-CoA in the cytosol. 4-methyl-2-oxopentanoate:NAD+ oxidoreductase (CoA-mehtylpropanoylating) (EC 1.2.1.25), no gene assigned.
Subsystem: L-leucine degradation I